One subsystem of blankName (saracardoso/Metabolic_Models), a genome-scale metabolic model of Homo sapiens: 4034 reactions and 586 genes (part 8 of 22).

1121. Valine Transport by B0At3
   chloride [extracellular] + Na+ [extracellular] + valine [extracellular] → chloride [cytosol] + Na+ [cytosol] + valine [cytosol]
   Genes: CLTRN and SLC6A18 Closed in the default model.

1122. MAR08917
   lysine [extracellular] + Na+ [extracellular] → lysine [cytosol] + Na+ [cytosol]
   Genes: SLC22A5 or SLC6A14
   MetaNetX MNXR101268 Closed in the default model.

1123. MAR09596
   chloride [extracellular] + lysine [extracellular] + 2 Na+ [extracellular] → chloride [cytosol] + lysine [cytosol] + 2 Na+ [cytosol]
   Genes: SLC6A9 or SLC6A14 Closed in the default model.

1124. MAR06373
   H+ [extracellular] + proline [extracellular] → H+ [cytosol] + proline [cytosol]
   Genes: SLC36A1 or SLC36A4 or SLC36A3 or SLC36A2
   Evidence: PMID 12748860
   MetaNetX MNXR103211 Closed in the default model.

1125. MAR04963
   glutamate [mitochondria] + proline [cytosol] → glutamate [cytosol] + proline [mitochondria]
   Evidence: PMID 11004451, 8898903
   MetaNetX MNXR105403 Closed in the default model.

1126. MAR04931
   cystine [extracellular] + glutamate [cytosol] → cystine [cytosol] + glutamate [extracellular]
   Genes: SLC7A11 and SLC3A2
   Evidence: PMID 14770309, 14770310
   MetaNetX MNXR97013

1127. MAR04932
   glutamate [extracellular] + H+ [extracellular] + K+ [cytosol] + 3 Na+ [extracellular] → glutamate [cytosol] + H+ [cytosol] + K+ [extracellular] + 3 Na+ [cytosol]
   Genes: SLC1A3 or SLC1A6 or SLC1A1 or SLC1A2 or SLC1A7
   Evidence: PMID 14530974
   MetaNetX MNXR100302 Closed in the default model.

1128. MAR05332
   ATP [cytosol] + glutamate [cytosol] + H2O [cytosol] → ADP [cytosol] + glutamate [extracellular] + H+ [cytosol] + Pi [cytosol]
   Genes: SLC17A6 or SLC17A7 or SLC17A8
   MetaNetX MNXR100297 Closed in the default model.

1129. MAR05330
   glutamate [extracellular] + Na+ [extracellular] → glutamate [cytosol] + Na+ [cytosol]
   Genes: SLC1A3 or SLC1A6 or SLC1A1 or SLC1A2 or SLC1A7 or SLC6A19 or SLC25A20
   Evidence: PMID 10823827
   MetaNetX MNXR100285 Closed in the default model.

1130. MAR03825
   aspartate [mitochondria] + glutamate [cytosol] + H+ [inner mitochondria] → aspartate [cytosol] + glutamate [mitochondria] + H+ [mitochondria]
   Genes: SLC25A13 or SLC25A12
   Evidence: PMID 14598172, 18406340
   MetaNetX MNXR96084

1131. MAR09737
   aspartate [cytosol] → aspartate [extracellular] Closed in the default model.

1132. MAR05328
   aspartate [extracellular] + Na+ [extracellular] → aspartate [cytosol] + Na+ [cytosol]
   Genes: SLC1A3 or SLC1A6 or SLC1A1 or SLC1A2 or SLC25A20
   Evidence: PMID 10823827
   MetaNetX MNXR96086 Closed in the default model.

1133. MAR03863
   3-sulfinoalanine [cytosol] + aspartate [mitochondria] ⇌ 3-sulfinoalanine [mitochondria] + aspartate [cytosol]
   Genes: SLC25A13 or SLC25A12
   MetaNetX MNXR94977

1134. MAR03864
   3-sulfinoalanine [mitochondria] + glutamate [cytosol] + H+ [inner mitochondria] → 3-sulfinoalanine [cytosol] + glutamate [mitochondria] + H+ [mitochondria]
   Genes: SLC25A13 or SLC25A12

1135. MAR05447
   aspartate [extracellular] + H+ [extracellular] + K+ [cytosol] + 3 Na+ [extracellular] → aspartate [cytosol] + H+ [cytosol] + K+ [extracellular] + 3 Na+ [cytosol]
   Genes: SLC1A3 or SLC1A6 or SLC1A1 or SLC1A2 or SLC1A7
   Evidence: PMID 14530974
   MetaNetX MNXR96108 Closed in the default model.

1136. Aspartate Intake by System Asct-1 Transporter
   aspartate [extracellular] + Na+ [extracellular] + proline [cytosol] → aspartate [cytosol] + Na+ [cytosol] + proline [extracellular]
   Genes: SLC1A4
   Evidence: PMID 14502423, 11824937
   MetaNetX MNXR96096

1137. MAR08938
   2 Na+ [extracellular] + proline [extracellular] → 2 Na+ [cytosol] + proline [cytosol]
   Genes: SLC6A7 Closed in the default model.

1138. MAR05125
   proline [cytosol] + H+ [inner mitochondria] → H+ [mitochondria] + proline [mitochondria]
   Evidence: PMID 11004451
   MetaNetX MNXR103213 Closed in the default model.

1139. MAR05126
   proline [mitochondria] + H+ [inner mitochondria] → H+ [mitochondria] + proline [cytosol]
   MetaNetX MNXR103213 Closed in the default model.

1140. Transport of L-Proline   via Proton Symport, Reversible, Lysosomal, EC 1.14.11.2
   H+ [lysosome] + proline [lysosome] ⇌ H+ [cytosol] + proline [cytosol]
   Genes: SLC36A1
   Evidence: PMID 11390972, 11959859
   MetaNetX MNXR103211

1141. Transport of L-Proline, Mitochondrial, EC 1.5.99.8
   proline [cytosol] → proline [mitochondria]
   MetaNetX MNXR103213 Closed in the default model.

1142. Hydrolysis of Glycylproline
   H2O + L-Prolinylglycine ⇌ glycine + proline  (cytosol)
   Genes: PEPD
   Evidence: PMID 15552267
   MetaNetX MNXR95829

1143. Hydrolysis of Glycylsarcosine for Uptake
   H2O + Glycylsarcosine ⇌ glycine + sarcosine  (cytosol)
   Genes: TPP1
   Evidence: PMID 6746633, 4778946, 7171621, 3293467
   MetaNetX MNXR100361

1144. Hydrolysis of Prolylglycine
   H2O + Glycylproline ⇌ glycine + proline  (cytosol)
   Genes: PEPD
   Evidence: PMID 14580160, 2317925, 18340504
   MetaNetX MNXR100360

1145. Glutamate Intake by System Asct-1 Transporter
   glutamate [extracellular] + Na+ [extracellular] + proline [cytosol] → glutamate [cytosol] + Na+ [cytosol] + proline [extracellular]
   Genes: SLC1A4
   Evidence: PMID 14502423, 11824937
   MetaNetX MNXR100286

1146. MAR05122
   glutamate [cytosol] + H+ [cytosol] → glutamate [mitochondria] + H+ [mitochondria]
   Genes: SLC25A22 or SLC25A18
   Evidence: PMID 14598172, 8132483
   MetaNetX MNXR100300

1147. MAR08888
   glutamate [cytosol] ⇌ glutamate [endoplasmic reticulum]
   MetaNetX MNXR100301

1148. Orotate-Glutamate Antiport, EC 3.1.1.31
   glutamate [cytosol] + orotate [extracellular] → glutamate [extracellular] + orotate [cytosol]
   Genes: SLC22A7
   MetaNetX MNXR102228 Closed in the default model.

1149. Glutamate Transport by B0At3
   chloride [extracellular] + glutamate [extracellular] + Na+ [extracellular] → chloride [cytosol] + glutamate [cytosol] + Na+ [cytosol]
   Genes: CLTRN and SLC6A18 Closed in the default model.

1150. MAR04875
   orotate [cytosol] ⇌ orotate [extracellular]
   Evidence: PMID 7419607
   MetaNetX MNXR102230

1151. Orotate Transporter
   H+ [extracellular] + orotate [extracellular] → H+ [cytosol] + orotate [cytosol]
   Evidence: PMID 21749716
   MetaNetX MNXR102227 Closed in the default model.

1152. MAR09617
   chloride [extracellular] + Na+ [extracellular] + proline [extracellular] → chloride [cytosol] + Na+ [cytosol] + proline [cytosol]
   Genes: SLC6A7 Closed in the default model.

1153. Transport of L-Proline by the Apical Imino Amino Acid Transporters
   chloride [extracellular] + 2 Na+ [extracellular] + proline [extracellular] → chloride [cytosol] + 2 Na+ [cytosol] + proline [cytosol]
   Genes: CLTRN and SLC6A20
   Evidence: PMID 19657969, 15632147, 18195088, 18400692
   MetaNetX MNXR103192 Closed in the default model.

1154. MAR04982
   sarcosine [cytosol] ⇌ sarcosine [extracellular]
   Evidence: PMID 11004451, 4684694, 5096515, 7388024
   MetaNetX MNXR104273

1155. MAR08731
   sarcosine [cytosol] ⇌ sarcosine [mitochondria]
   MetaNetX MNXR104273

1156. MAR03850
   sarcosine [cytosol] → sarcosine [peroxisome] Closed in the default model.

1157. MAR05105
   H+ [cytosol] + ornithine [mitochondria] → H+ [mitochondria] + ornithine [cytosol]
   Genes: SLC25A15 or SLC25A2
   Evidence: PMID 14598172, 8132483 Closed in the default model.

1158. Mitochondrial Carrier (Mc) Tcdb:2.A.29.19.1
   citrulline [cytosol] + ornithine [mitochondria] → citrulline [mitochondria] + ornithine [cytosol]
   Genes: SLC25A2
   Evidence: PMID 14770309, 14770310
   MetaNetX MNXR105405 Closed in the default model.

1159. MAR05953
   homoserine [cytosol] + ornithine [extracellular] → homoserine [extracellular] + ornithine [cytosol]
   Genes: SLC7A9 and SLC7A6 and SLC3A1
   Evidence: PMID 14770309, 14770310
   MetaNetX MNXR105947

1160. MAR05115
   phenylalanine [cytosol] + H+ [inner mitochondria] → H+ [mitochondria] + phenylalanine [mitochondria]
   MetaNetX MNXR102635

1161. MAR05116
   phenylalanine [mitochondria] + H+ [inner mitochondria] → H+ [mitochondria] + phenylalanine [cytosol]
   MetaNetX MNXR105473 Closed in the default model.

1162. Transport of L-Kynurenine, EC 5.1.3.1
   leucine [cytosol] + kynurenine [extracellular] → kynurenine [cytosol] + leucine [extracellular]
   Genes: SLC43A1 Closed in the default model.

1163. MAR05107
   isoleucine [cytosol] + H+ [inner mitochondria] → H+ [mitochondria] + isoleucine [mitochondria]
   MetaNetX MNXR100824 Closed in the default model.

1164. Transport of Isoleucine, Mitochondrial, EC 1.1.1.42
   isoleucine [cytosol] ⇌ isoleucine [mitochondria]
   Evidence: PMID 11004451
   MetaNetX MNXR100824

1165. MAR06325
   histidine [cytosol] + H+ [inner mitochondria] → H+ [mitochondria] + histidine [mitochondria]
   Genes: SLC25A2
   MetaNetX MNXR100645 Closed in the default model.

1166. MAR06326
   histidine [mitochondria] + H+ [inner mitochondria] → H+ [mitochondria] + histidine [cytosol]
   Genes: SLC25A2
   Evidence: PMID 14598172, 8132483
   MetaNetX MNXR100647 Closed in the default model.

1167. MAR09593
   chloride [extracellular] + histidine [extracellular] + 2 Na+ [extracellular] → chloride [cytosol] + histidine [cytosol] + 2 Na+ [cytosol]
   Genes: SLC6A9 or SLC6A14 Closed in the default model.

1168. MAR06380
   glutamine [extracellular] + H+ [cytosol] + Na+ [extracellular] → glutamine [cytosol] + H+ [extracellular] + Na+ [cytosol]
   Genes: SLC38A5 or SLC38A1 or SLC38A2 or SLC38A4 or SLC6A14
   Evidence: PMID 12845534
   MetaNetX MNXR100261 Closed in the default model.

1169. MAR08733
   D-serine [cytosol] + glutamine [extracellular] → D-serine [extracellular] + glutamine [cytosol]
   Genes: SLC7A10 and SLC3A2
   MetaNetX MNXR104336 Closed in the default model.

1170. MAR09191
   D-serine [extracellular] → D-serine [cytosol]
   Genes: SLC7A10 and SLC3A2
   Rhea 29457, 29455 Closed in the default model.

1171. MAR08734
   D-serine [cytosol] + glycine [extracellular] → D-serine [extracellular] + glycine [cytosol]
   Genes: SLC7A10 and SLC3A2
   MetaNetX MNXR104337 Closed in the default model.

1172. Transport of L-Glutamine by Atb0 Transporter
   chloride [extracellular] + glutamine [extracellular] + 2 Na+ [extracellular] → chloride [cytosol] + glutamine [cytosol] + 2 Na+ [cytosol]
   Genes: SLC6A14
   Evidence: PMID 18195088
   MetaNetX MNXR100248

1173. Glutamine Transport by B0At3
   chloride [extracellular] + glutamine [extracellular] + Na+ [extracellular] → chloride [cytosol] + glutamine [cytosol] + Na+ [cytosol]
   Genes: CLTRN and SLC6A18 Closed in the default model.

1174. MAR09606
   glycine [extracellular] + H+ [cytosol] + Na+ [extracellular] → glycine [cytosol] + H+ [extracellular] + Na+ [cytosol]
   Genes: SLC38A5

1175. MAR09616
   chloride [extracellular] + glycine [extracellular] + Na+ [extracellular] → chloride [cytosol] + glycine [cytosol] + Na+ [cytosol]
   Genes: SLC6A5 or SLC6A9 Closed in the default model.

1176. Diffusion of Putriscine into the Endothelial Cells
   putrescine [extracellular] → putrescine [cytosol]
   Evidence: PMID 9505881, 11564949
   MetaNetX MNXR103339 Closed in the default model.

1177. MAR04959
   putrescine [cytosol] → putrescine [mitochondria]
   Evidence: PMID 1526979
   MetaNetX MNXR103339 Closed in the default model.

1178. Transport of Hydroxy-Proline
   alanine [extracellular] + Na+ [extracellular] + trans-4-hydroxy-L-proline [cytosol] → alanine [cytosol] + Na+ [cytosol] + trans-4-hydroxy-L-proline [extracellular]
   Genes: SLC1A4
   Evidence: PMID 14502423, 17475673
   MetaNetX MNXR95021

1179. Transport of L-Oh-Proline by the Apical Imino Amino Acid Transporters in Kidney And Intestine
   chloride [extracellular] + 2 Na+ [extracellular] + trans-4-hydroxy-L-proline [extracellular] → chloride [cytosol] + 2 Na+ [cytosol] + trans-4-hydroxy-L-proline [cytosol]
   Genes: CLTRN and SLC6A20
   Evidence: PMID 19657969, 15632147, 18195088, 18400692, 19184091
   MetaNetX MNXR95046

1180. Transport of Trans-4-Hydroxy-L-Proline
   trans-4-hydroxy-L-proline [extracellular] ⇌ trans-4-hydroxy-L-proline [mitochondria]
   MetaNetX MNXR95022

1181. Alanine Transport by B0At3
   alanine [extracellular] + chloride [extracellular] + Na+ [extracellular] → alanine [cytosol] + chloride [cytosol] + Na+ [cytosol]
   Genes: CLTRN and SLC6A18 Closed in the default model.

1182. MAR09601
   beta-alanine [extracellular] + chloride [extracellular] + 2 Na+ [extracellular] → beta-alanine [cytosol] + chloride [cytosol] + 2 Na+ [cytosol]
   Genes: SLC6A6 or SLC6A9 or SLC6A14 Closed in the default model.

1183. MAR07736
   ATP [cytosol] + 3 beta-alanine [cytosol] + H2O [cytosol] → ADP [cytosol] + 3 beta-alanine [extracellular] + H+ [cytosol] + Pi [cytosol]
   Genes: SLC32A1
   MetaNetX MNXR96211

1184. MAR04952
   beta-alanine [extracellular] → beta-alanine [cytosol]
   Evidence: PMID 10721894, 11787643, 12269802, 12504794, 16955229, 17401668, 18599538, 3132542, 487087, 551321, 6418146, 7731061, 8010975, 8382624, 8654117, 8899554, 911815, 917262
   MetaNetX MNXR95682 Closed in the default model.

1185. MAR04953
   beta-alanine [cytosol] → beta-alanine [mitochondria]
   Evidence: PMID 10721894, 11787643, 12269802, 12504794, 16955229, 17401668, 18599538, 3132542, 487087, 551321, 6418146, 7731061, 8010975, 8382624, 8654117, 8899554, 911815, 917262
   MetaNetX MNXR95682 Closed in the default model.

1186. B-Alanine Secretion via Secretory Vesicle (ATP Driven), EC 2.3.1.65
   ATP [cytosol] + beta-alanine [cytosol] + H2O [cytosol] → ADP [cytosol] + beta-alanine [extracellular] + H+ [cytosol] + Pi [cytosol]
   Genes: SLC32A1
   Evidence: PMID 12750892, 15383652
   MetaNetX MNXR96211 Closed in the default model.

1187. MAR09602
   beta-alanine [extracellular] + 2 chloride [extracellular] + 3 Na+ [extracellular] → beta-alanine [cytosol] + 2 chloride [cytosol] + 3 Na+ [cytosol]
   Genes: SLC6A12 Closed in the default model.

1188. Transport of Beta Alanine by Pat1 in Renal And Intestinal Cells
   beta-alanine [extracellular] + H+ [extracellular] → beta-alanine [cytosol] + H+ [cytosol]
   Genes: SLC36A1
   Evidence: PMID 17123464, 18400692, 11390972, 15345686, 18195088
   Rhea 29461, 29459; MetaNetX MNXR96212 Closed in the default model.

1189. MAR09603
   betaine [extracellular] + 2 chloride [extracellular] + 3 Na+ [extracellular] → betaine [cytosol] + 2 chloride [cytosol] + 3 Na+ [cytosol]
   Genes: SLC6A12 Closed in the default model.

1190. MAR09604
   4-aminobutyrate [extracellular] + 2 chloride [extracellular] + 3 Na+ [extracellular] → 4-aminobutyrate [cytosol] + 2 chloride [cytosol] + 3 Na+ [cytosol]
   Genes: SLC6A12 Closed in the default model.

1191. MAR07738
   3 4-aminobutyrate [cytosol] + ATP [cytosol] + H2O [cytosol] → 3 4-aminobutyrate [extracellular] + ADP [cytosol] + H+ [cytosol] + Pi [cytosol]
   Genes: SLC32A1
   MetaNetX MNXR99916

1192. MAR04691
   4-aminobutyrate [extracellular] + 2 Na+ [extracellular] → 4-aminobutyrate [cytosol] + 2 Na+ [cytosol]
   Genes: SLC6A13 or SLC6A12 or SLC6A11 or SLC6A1 Closed in the default model.

1193. MAR04692
   4-aminobutyrate [cytosol] ⇌ 4-aminobutyrate [mitochondria]
   MetaNetX MNXR94993

1194. GABA Secretion via Secretory Vesicle (ATP Driven)
   4-aminobutyrate [cytosol] + ATP [cytosol] + H2O [cytosol] → 4-aminobutyrate [extracellular] + ADP [cytosol] + H+ [cytosol] + Pi [cytosol]
   Genes: SLC32A1
   Evidence: PMID 12750892, 15383652
   MetaNetX MNXR99916 Closed in the default model.

1195. MAR08354
   4-aminobutyrate [extracellular] + H+ [extracellular] → 4-aminobutyrate [cytosol] + H+ [cytosol]
   Genes: SLC36A1
   MetaNetX MNXR94994 Closed in the default model.

1196. MAR09613
   4-aminobutyrate [extracellular] + chloride [extracellular] + 2 Na+ [extracellular] → 4-aminobutyrate [cytosol] + chloride [cytosol] + 2 Na+ [cytosol]
   Genes: SLC6A13 or SLC6A11 or SLC6A1 Closed in the default model.

1197. GABA Transport by Bgt
   4-aminobutyrate [extracellular] + chloride [extracellular] + Na+ [extracellular] → 4-aminobutyrate [cytosol] + chloride [cytosol] + Na+ [cytosol]
   Genes: SLC6A12 Closed in the default model.

1198. MAR09620
   chloride [extracellular] + choline [extracellular] + Na+ [extracellular] → chloride [cytosol] + choline [cytosol] + Na+ [cytosol]
   Genes: SLC5A7 Closed in the default model.

1199. MAR04954
   choline [cytosol] ⇌ choline [extracellular]
   Genes: SLC44A1 or SLC22A2 or SLC44A2 or SLC44A5 or SLC44A3 or SLC22A1 or SLC22A5 or SLC44A4
   Evidence: PMID 16636297, 18632827, 8707261
   Rhea 32754, 32751; MetaNetX MNXR96693

1200. MAR07734
   choline [extracellular] + Na+ [extracellular] → choline [cytosol] + Na+ [cytosol]
   Genes: SLC5A7
   MetaNetX MNXR96707 Closed in the default model.

1201. MAR08657
   choline [cytosol] → choline [mitochondria]
   Rhea 32754, 32751; MetaNetX MNXR96694 Closed in the default model.

1202. MAR08361
   choline [cytosol] → choline [nucleus]
   Rhea 32754, 32751; MetaNetX MNXR96693 Closed in the default model.

1203. MAR08524
   choline [cytosol] → choline [Golgi apparatus]
   Rhea 32754, 32751; MetaNetX MNXR96693 Closed in the default model.

1204. MAR08526
   choline [cytosol] → choline [endoplasmic reticulum]
   Rhea 32754, 32751; MetaNetX MNXR96693 Closed in the default model.

1205. Chloride Transport via Hydroxide Antiport (2:1), EC 2.7.3.2
   2 chloride [extracellular] + H2O [cytosol] → 2 chloride [cytosol] + H2O [extracellular]
   Genes: SLC26A6
   Evidence: PMID 12759755
   MetaNetX MNXR96768

1206. Neurotransmitter:Sodium Symporter (Nss) Tcdb:2.A.22.3.3, EC 2.3.1.86
   chloride [extracellular] + Na+ [extracellular] + taurine [extracellular] → chloride [cytosol] + Na+ [cytosol] + taurine [cytosol]
   Genes: SLC6A6
   Evidence: PMID 12719981

1207. MAR04986
   taurine [cytosol] ⇌ taurine [peroxisome]
   Genes: SLC6A6
   MetaNetX MNXR104733

1208. MAR05452
   Na+ [cytosol] + taurine [cytosol] ⇌ Na+ [peroxisome] + taurine [peroxisome]
   Genes: SLC6A6
   MetaNetX MNXR104735

1209. Secretion of Taurine
   taurine [cytosol] → taurine [extracellular]
   Evidence: PMID 14992263
   MetaNetX MNXR104733

1210. MAR05451
   2 Na+ [extracellular] + taurine [extracellular] → 2 Na+ [cytosol] + taurine [cytosol]
   Genes: SLC6A6

1211. Transport of Taurine by Pat1
   H+ [extracellular] + taurine [extracellular] → H+ [cytosol] + taurine [cytosol]
   Genes: SLC36A1
   Evidence: PMID 19074966, 18195088, 18400692, 15345686, 17123464, 11416204
   MetaNetX MNXR104731 Closed in the default model.

1212. Transport of Guanidinoacetic Acid
   chloride [extracellular] + 2 Na+ [extracellular] + guanidinoacetate [extracellular] → chloride [cytosol] + guanidinoacetate [cytosol] + 2 Na+ [cytosol] Closed in the default model.

1213. Transport of Guanidinoacetic Acid
   guanidinoacetate [extracellular] ⇌ guanidinoacetate [cytosol]

1214. Transport of 3-Ureidopropionate
   chloride [extracellular] + 2 Na+ [extracellular] + 3-ureidopropionate [extracellular] → 3-ureidopropionate [cytosol] + chloride [cytosol] + 2 Na+ [cytosol] Closed in the default model.

1215. Carnitine Transport by Atb0
   chloride [extracellular] + L-carnitine [extracellular] + 2 Na+ [extracellular] → chloride [cytosol] + L-carnitine [cytosol] + 2 Na+ [cytosol]
   Genes: SLC6A14

1216. MAR08676
   L-carnitine [cytosol] ⇌ L-carnitine [extracellular]
   Genes: SLC22A4 or SLC22A5
   MetaNetX MNXR96910

1217. MAR08677
   L-carnitine [extracellular] + Na+ [extracellular] → L-carnitine [cytosol] + Na+ [cytosol]
   Genes: SLC22A16 or SLC22A15 or SLC22A5
   MetaNetX MNXR96433 Closed in the default model.

1218. MAR00158
   butyryl-CoA [mitochondria] + L-carnitine [cytosol] ⇌ butyryl-CoA [cytosol] + L-carnitine [mitochondria]
   Genes: ELOVL5 or AGPAT4 or PNPLA3 or TAFAZZIN or LPCAT3 or LPGAT1 or MBOAT7 or ESCO1 or MBOAT2 or EGFR or OXSM or AGPAT3 or SLC33A1 or ELOVL6 or ESCO2 or LPCAT4 or HYAL3 or ELOVL2
   Evidence: PMID 14598172, 6361812, 8132483
   MetaNetX MNXR105470

1219. MAR00157
   butyryl-CoA [cytosol] → butyryl-CoA [mitochondria] Closed in the default model.

1220. Transport of Hexadecenoate (N-C16:1) via Carnitine Antiport, Mitochondrial, EC 2.7.1.91
   L-carnitine [mitochondria] + palmitolate [cytosol] ⇌ L-carnitine [cytosol] + palmitolate [mitochondria]
   Evidence: PMID 22041191

1221. MAR02590
   L-carnitine [cytosol] → L-carnitine [mitochondria]
   Genes: SLC25A20 or SLC22A5
   Evidence: PMID 10460205, 1296165, 16288981, 17466261, 2199597, 6219439, 6361812, 8353366
   MetaNetX MNXR95412 Closed in the default model.

1222. MAR03026
   L-carnitine [cytosol] → L-carnitine [peroxisome]
   Genes: SLC22A5
   Evidence: PMID 10460205, 1296165, 16288981, 17466261, 2199597, 6219439, 6361812, 8353366 Closed in the default model.

1223. Facilitated Diffusion
   L-carnitine [cytosol] + L-palmitoylcarnitine [peroxisome] ⇌ L-carnitine [peroxisome] + L-palmitoylcarnitine [cytosol]
   Evidence: PMID 14598172, 1735445, 18406340, 1988962, 2351134, 2355017, 6361812, 7892212, 8132483
   MetaNetX MNXR105417

1224. Esterification of Butyrylcoa to Butyrylcarnitine for Transport
   butyryl-CoA + L-carnitine ⇌ CoA + O-butanoylcarnitine  (peroxisome)
   Genes: CROT
   Evidence: PMID 11356164, 15492013

1225. Transport of Bytyrylcarnitine from Peroxisomes
   O-butanoylcarnitine [peroxisome] ⇌ O-butanoylcarnitine [cytosol]
   Genes: SLC25A20
   Evidence: PMID 11257506

1226. Transport of Bytyrylcarnitine into Mitochondrial Matrix
   O-butanoylcarnitine [cytosol] ⇌ O-butanoylcarnitine [mitochondria]
   Genes: SLC25A20
   Evidence: PMID 11257506
   MetaNetX MNXR96415

1227. Transport of Butyryl Carnitine
   O-butanoylcarnitine [extracellular] ⇌ O-butanoylcarnitine [cytosol]

1228. Esterification of Of Hexanoylcoa for Transport into Cytosol
   hexanoyl-CoA + L-carnitine ⇌ CoA + Hexanoyl Carnitine  (peroxisome)
   Genes: CROT
   Evidence: PMID 15492013

1229. Transport of Hexanoylcarnitine into Cytosol
   Hexanoyl Carnitine [peroxisome] ⇌ Hexanoyl Carnitine [cytosol]
   Genes: SLC25A20
   Evidence: PMID 11257506

1230. Transport of Hexanoyl Carnitine
   Hexanoyl Carnitine [extracellular] ⇌ Hexanoyl Carnitine [cytosol]

1231. Transport of L-Palmitoylcarnitine
   L-palmitoylcarnitine [cytosol] + Na+ [cytosol] → Na+ [extracellular] + L-palmitoylcarnitine [extracellular]
   Genes: SLC22A5 Closed in the default model.

1232. Transport of L-Palmitoylcarnitine
   L-palmitoylcarnitine [extracellular] ⇌ L-palmitoylcarnitine [cytosol]

1233. MAR02777
   L-carnitine [cytosol] → L-carnitine [endoplasmic reticulum]
   Genes: SLC22A5
   Evidence: PMID 10460205, 1296165, 16288981, 17466261, 2199597, 6219439, 6361812, 8353366
   MetaNetX MNXR96906 Closed in the default model.

1234. Utilized Transport
   arachidonate [cytosol] + L-carnitine [endoplasmic reticulum] ⇌ arachidonate [endoplasmic reticulum] + L-carnitine [cytosol]
   Evidence: PMID 17466261
   MetaNetX MNXR106317

1235. Intracellular Transport
   arachidonate [cytosol] ⇌ arachidonate [endoplasmic reticulum]
   MetaNetX MNXR95918

1236. L-Carnitine Outward Transport (H+ Antiport)
   H+ [extracellular] + L-carnitine [cytosol] → H+ [cytosol] + L-carnitine [extracellular]
   Genes: SLC22A4
   Evidence: PMID 12883891
   MetaNetX MNXR96910 Closed in the default model.

1237. Transport of Hexadecenoate (N-C16:1) via Carnitine Antiport, EC 2.7.8.27
   L-carnitine [extracellular] + palmitolate [cytosol] ⇌ L-carnitine [cytosol] + palmitolate [extracellular]
   Evidence: PMID 22041191

1238. Facilitated Diffusion
   L-carnitine [cytosol] + linoleic-carnitine [peroxisome] → L-carnitine [peroxisome] + linoleic-carnitine [cytosol]
   Evidence: PMID 14598172, 1735445, 18406340, 1988962, 2351134, 2355017, 6361812, 7892212, 8132483
   MetaNetX MNXR105419

1239. Transport of Linoleyl Carnitine, Sodium Symport, EC 3.1.1.4
   linoleic-carnitine [cytosol] + Na+ [cytosol] → Na+ [extracellular] + linoleic-carnitine [extracellular] Closed in the default model.

1240. Transport of Linoleyl Carnitine
   linoleic-carnitine [extracellular] ⇌ linoleic-carnitine [cytosol]

1241. Transport of Linoleyl Carnitine, Diffusion
   linoleic-carnitine [cytosol] → linoleic-carnitine [extracellular] Closed in the default model.

1242. Facilitated Diffusion
   L-carnitine [cytosol] + arachidonyl-carnitine [peroxisome] → arachidonyl-carnitine [cytosol] + L-carnitine [peroxisome]
   Evidence: PMID 14598172, 1735445, 18406340, 1988962, 2351134, 2355017, 6361812, 7892212, 8132483
   MetaNetX MNXR105421

1243. Utilized Transport
   L-carnitine [endoplasmic reticulum] + palmitate [cytosol] ⇌ L-carnitine [cytosol] + palmitate [endoplasmic reticulum]
   Evidence: PMID 17466261
   MetaNetX MNXR106318

1244. Utilized Transport
   L-carnitine [endoplasmic reticulum] + stearidonic acid [cytosol] ⇌ L-carnitine [cytosol] + stearidonic acid [endoplasmic reticulum]
   Evidence: PMID 17466261
   MetaNetX MNXR106320

1245. Utilized Transport
   gamma-linolenate [endoplasmic reticulum] + L-carnitine [cytosol] → gamma-linolenate [cytosol] + L-carnitine [endoplasmic reticulum]
   Evidence: PMID 17466261
   MetaNetX MNXR106322 Closed in the default model.

1246. MAR00403
   ATP [cytosol] + gamma-linolenate [cytosol] + H2O [cytosol] → ADP [cytosol] + gamma-linolenate [extracellular] + H+ [cytosol] + Pi [cytosol]
   Genes: ABCA1
   Evidence: PMID 16858612
   MetaNetX MNXR105492

1247. MAR00016
   0.0001 (10Z)-heptadecenoic acid + 0.0023 (11Z,14Z)-eicosadienoic acid + 0.0003 (11Z,14Z,17Z)-eicosatrienoic acid + 0.0002 (13Z)-eicosenoic acid + 0.003 (13Z)-octadecenoic acid + 0.0001 (13Z,16Z)-docosadienoic acid + 0.0001 (4Z,7Z,10Z,13Z,16Z)-DPA + 0.0001 (6Z,9Z)-octadecadienoic acid + 0.0001 (6Z,9Z,12Z,15Z,18Z)-TPA + 0.0001 (6Z,9Z,12Z,15Z,18Z,21Z)-THA + 0.0001 (7Z)-octadecenoic acid + 0.0004 (7Z)-tetradecenoic acid + 0.0023 (9E)-tetradecenoic acid + 0.0001 (9Z,12Z,15Z,18Z)-TTA + 0.0001 (9Z,12Z,15Z,18Z,21Z)-TPA + 0.0001 10,13,16,19-docosatetraenoic acid + 0.0001 10,13,16-docosatriynoic acid + 0.0001 12,15,18,21-tetracosatetraenoic acid + 0.0001 13,16,19-docosatrienoic acid + 0.0045 7-palmitoleic acid + 0.0002 8,11-eicosadienoic acid + 0.001 9-eicosenoic acid + 0.0037 9-heptadecylenic acid + 0.0008 adrenic acid + 0.0051 arachidonate + 0.0002 behenic acid + 0.0001 cerotic acid + 0.0001 cis-cetoleic acid + 0.0002 cis-erucic acid + 0.0046 cis-gondoic acid + 0.0204 cis-vaccenic acid + 0.0012 DHA + 0.0021 dihomo-gamma-linolenate + 0.0009 DPA + 0.0009 eicosanoate + 0.0001 elaidate + 0.0009 EPA + 0.0005 gamma-linolenate + 0.0001 henicosanoic acid + 0.0061 lauric acid + 0.0001 lignocerate + 0.1573 linoleate + 0.0073 linolenate + 0.0001 margaric acid + 0.0001 mead acid + 0.035 myristic acid + 0.0001 nervonic acid + 0.0001 nonadecylic acid + 0.383 oleate + 0.0004 omega-3-arachidonic acid + 0.2478 palmitate + 0.0395 palmitolate + 0.0039 pentadecylic acid + 0.0001 physeteric acid + 0.0613 stearate + 0.0001 stearidonic acid + 0.0001 tricosanoic acid + 0.0001 tridecylic acid + 0.0001 ximenic acid → NEFA blood pool out  (extracellular) Closed in the default model.

1248. MAR00400
   gamma-linolenate [extracellular] → gamma-linolenate [cytosol]
   Genes: SLC27A6 or FABP3 or SLC27A1 or CD36 or SLC27A3 or FABP2 or FABP1 or FABP7 or FABP5 or SLC27A4 or FABP6 or FABP4 or FABP12 or FABP9
   Evidence: PMID 12883891, 12856180, 11023036, 1554704, 18021224, 4553030, 793184, 8725559, 8781017, 12739169
   MetaNetX MNXR101114 Closed in the default model.

1249. Utilized Transport
   L-carnitine [endoplasmic reticulum] + oleate [cytosol] → L-carnitine [cytosol] + oleate [endoplasmic reticulum]
   Evidence: PMID 17466261
   MetaNetX MNXR106319 Closed in the default model.

1250. Utilized Transport
   L-carnitine [cytosol] + linolenate [endoplasmic reticulum] → L-carnitine [endoplasmic reticulum] + linolenate [cytosol]
   Evidence: PMID 17466261
   MetaNetX MNXR106323 Closed in the default model.

1251. Utilized Transport
   L-carnitine [endoplasmic reticulum] + linoleate [cytosol] → L-carnitine [cytosol] + linoleate [endoplasmic reticulum]
   Evidence: PMID 17466261
   MetaNetX MNXR106321 Closed in the default model.

1252. Utilized Transport
   dihomo-gamma-linolenate [endoplasmic reticulum] + L-carnitine [cytosol] → dihomo-gamma-linolenate [cytosol] + L-carnitine [endoplasmic reticulum]
   Evidence: PMID 17466261
   MetaNetX MNXR106325 Closed in the default model.

1253. MAR00407
   ATP [cytosol] + dihomo-gamma-linolenate [cytosol] + H2O [cytosol] → ADP [cytosol] + dihomo-gamma-linolenate [extracellular] + H+ [cytosol] + Pi [cytosol]
   Genes: ABCA1
   Evidence: PMID 16858612
   MetaNetX MNXR105496 Closed in the default model.

1254. MAR00404
   dihomo-gamma-linolenate [extracellular] → dihomo-gamma-linolenate [cytosol]
   Genes: SLC27A6 or FABP3 or SLC27A1 or CD36 or SLC27A3 or FABP2 or FABP1 or FABP7 or FABP5 or SLC27A4 or FABP6 or FABP4 or FABP12 or FABP9
   Evidence: PMID 12856180, 12883891, 11023036, 1554704, 18021224, 4553030, 793184, 8725559, 8781017, 12739169

1255. Utilized Transport
   L-carnitine [endoplasmic reticulum] + palmitolate [cytosol] → L-carnitine [cytosol] + palmitolate [endoplasmic reticulum]
   Evidence: PMID 17466261
   MetaNetX MNXR106324 Closed in the default model.

1256. MAR00351
   ATP [cytosol] + H2O [cytosol] + linolenate [cytosol] → ADP [cytosol] + H+ [cytosol] + linolenate [extracellular] + Pi [cytosol]
   Genes: ABCA1
   Evidence: PMID 16858612
   MetaNetX MNXR105493 Closed in the default model.

1257. MAR00348
   linolenate [extracellular] → linolenate [cytosol]
   Genes: SLC27A6 or FABP3 or SLC27A1 or CD36 or SLC27A3 or FABP2 or FABP1 or FABP7 or FABP5 or SLC27A4 or FABP6 or FABP4 or FABP12 or FABP9
   Evidence: PMID 12883891, 12856180, 11023036, 1554704, 18021224, 4553030, 793184, 8725559, 8781017, 12739169
   MetaNetX MNXR101110

1258. Palmitate Er Export
   palmitate [endoplasmic reticulum] → palmitate [cytosol]
   MetaNetX MNXR99101 Closed in the default model.

1259. MAR00224
   ATP [cytosol] + H2O [cytosol] + palmitate [cytosol] → ADP [cytosol] + H+ [cytosol] + palmitate [extracellular] + Pi [cytosol]
   Genes: ABCA1
   Evidence: PMID 16858612
   MetaNetX MNXR105487 Closed in the default model.

1260. MAR00216
   palmitate [extracellular] → palmitate [cytosol]
   Genes: SLC27A6 or FABP3 or SLC27A1 or CD36 or SLC27A3 or FABP2 or FABP1 or FABP7 or FABP5 or SLC27A4 or FABP6 or FABP4 or FABP12 or FABP9
   Evidence: PMID 12883891, 12856180, 11023036, 1554704, 18021224, 4553030, 793184, 8725559, 8781017, 12739169
   MetaNetX MNXR99101 Closed in the default model.

1261. ATP-Binding Cassette (ABC) Tcdb:3.A.1.203.3
   ATP [cytosol] + H2O [cytosol] + palmitate [cytosol] → ADP [cytosol] + H+ [cytosol] + palmitate [peroxisome] + Pi [cytosol]
   Genes: ABCD1
   Evidence: PMID 18619829
   MetaNetX MNXR105487

1262. MAR09678
   palmitate [peroxisome] → palmitate [cytosol]

1263. MAR08939, EC 6.2.1.-
   Na+ [extracellular] + palmitate [extracellular] → Na+ [cytosol] + palmitate [cytosol]
   Genes: SLC27A6 or SLC27A1 or SLC27A3 or SLC27A4
   MetaNetX MNXR99452 Closed in the default model.

1264. Transport of Hexadecanoate
   ATP [cytosol] + CoA [cytosol] + palmitate [extracellular] → AMP [cytosol] + palmitoyl-CoA [cytosol] + PPi [cytosol]
   Genes: SLC27A4
   Evidence: PMID 10518211, 20086080, 12856180, 26635907
   MetaNetX MNXR102341 Closed in the default model.

1265. MAR03011
   ATP [cytosol] + H2O [cytosol] + palmitoyl-CoA [cytosol] → ADP [cytosol] + H+ [cytosol] + palmitoyl-CoA [peroxisome] + Pi [cytosol]
   Genes: IDH3G or PDZD4 or ABCD1 or SLC6A8 or PNCK or DUSP9 or SSR4 or SRPK3 or BCAP31 or PLXNB3 or L1CAM
   Evidence: PMID 18619829 Closed in the default model.

1266. Fatty Acid Intracellular Transport
   palmitoyl-CoA [cytosol] → palmitoyl-CoA [peroxisome]
   MetaNetX MNXR103046 Closed in the default model.

1267. Transport of Palmitoyl Coenzyme A
   2 palmitoyl-CoA [cytosol] ⇌ 2 palmitoyl-CoA [endoplasmic reticulum]
   Genes: FABP1
   Evidence: PMID 9555061, 18511927, 9054409, 9082452, 19019918
   MetaNetX MNXR103046

1268. MAR00225
   palmitolate [extracellular] → palmitolate [cytosol]
   Genes: SLC27A6 or FABP3 or SLC27A1 or CD36 or SLC27A3 or FABP2 or FABP1 or FABP7 or FABP5 or SLC27A4 or FABP6 or FABP4 or FABP12 or FABP9
   Evidence: PMID 12856180, 12883891, 11023036, 1554704, 18021224, 4553030, 793184, 8725559, 8781017, 12739169
   MetaNetX MNXR99102 Closed in the default model.

1269. MAR00231
   ATP [cytosol] + H2O [cytosol] + palmitolate [cytosol] → ADP [cytosol] + H+ [cytosol] + palmitolate [extracellular] + Pi [cytosol]
   Genes: ABCA1
   Evidence: PMID 16858612
   MetaNetX MNXR105495 Closed in the default model.

1270. Transport of L-Cysteate, Diffusion
   L-cysteate [cytosol] → L-cysteate [mitochondria] Closed in the default model.

1271. MAR01331
   prostaglandin D2 [cytosol] ⇌ prostaglandin D2 [endoplasmic reticulum]
   Rhea 50979, 50976

1272. MAR06262
   prostaglandin B2 [cytosol] → prostaglandin B2 [extracellular]
   Genes: SLC22A10
   Evidence: PMID 12883891, 12856180, 11023036, 1554704, 18021224, 4553030, 793184, 8725559, 8781017, 12739169
   MetaNetX MNXR106241 Closed in the default model.

1273. MAR06172
   glutathionyl-leukotriene C4 [cytosol] + HCO3- [cytosol] + prostaglandin B2 [extracellular] → glutathionyl-leukotriene C4 [extracellular] + HCO3- [extracellular] + prostaglandin B2 [cytosol]
   Genes: SLCO1B1
   Evidence: PMID 14579113, 11076396
   MetaNetX MNXR106163 Closed in the default model.

1274. MAR06173
   HCO3- [cytosol] + prostaglandin B2 [extracellular] + S-glutathionyl-2-4-dinitrobenzene [cytosol] → HCO3- [extracellular] + prostaglandin B2 [cytosol] + S-glutathionyl-2-4-dinitrobenzene [extracellular]
   Genes: SLCO1B1
   Evidence: PMID 14579113, 11076396
   MetaNetX MNXR106164 Closed in the default model.

1275. MAR06227
   GSH [cytosol] + HCO3- [cytosol] + prostaglandin B2 [extracellular] → GSH [extracellular] + HCO3- [extracellular] + prostaglandin B2 [cytosol]
   Genes: SLCO2A1
   Evidence: PMID 11076394, 11076396, 14579113
   MetaNetX MNXR106219 Closed in the default model.

1276. MAR06256
   leukotriene F4 [cytosol] → leukotriene F4 [extracellular]
   Genes: SLC22A10
   Evidence: PMID 12883891, 12856180, 11023036, 1554704, 18021224, 4553030, 793184, 8725559, 8781017, 12739169 Closed in the default model.

1277. MAR06157
   glutathionyl-leukotriene C4 [cytosol] + HCO3- [cytosol] + leukotriene F4 [extracellular] → glutathionyl-leukotriene C4 [extracellular] + HCO3- [extracellular] + leukotriene F4 [cytosol]
   Genes: SLCO1B1
   Evidence: PMID 14579113, 11076396
   MetaNetX MNXR106148 Closed in the default model.

1278. MAR06158
   HCO3- [cytosol] + leukotriene F4 [extracellular] + S-glutathionyl-2-4-dinitrobenzene [cytosol] → HCO3- [extracellular] + leukotriene F4 [cytosol] + S-glutathionyl-2-4-dinitrobenzene [extracellular]
   Genes: SLCO1B1
   Evidence: PMID 14579113, 11076396
   MetaNetX MNXR106149 Closed in the default model.

1279. MAR06223
   GSH [cytosol] + HCO3- [cytosol] + leukotriene F4 [extracellular] → GSH [extracellular] + HCO3- [extracellular] + leukotriene F4 [cytosol]
   Genes: SLCO2A1
   Evidence: PMID 11076394, 11076396, 14579113
   MetaNetX MNXR106215 Closed in the default model.

1280. MAR06255
   leukotriene B4 [cytosol] → leukotriene B4 [extracellular]
   Genes: SLC22A10
   Evidence: PMID 12883891, 12856180, 11023036, 1554704, 18021224, 4553030, 793184, 8725559, 8781017, 12739169 Closed in the default model.

1281. MAR06151
   glutathionyl-leukotriene C4 [cytosol] + HCO3- [cytosol] + leukotriene B4 [extracellular] → glutathionyl-leukotriene C4 [extracellular] + HCO3- [extracellular] + leukotriene B4 [cytosol]
   Genes: SLCO1B1
   Evidence: PMID 14579113, 11076396
   MetaNetX MNXR106142 Closed in the default model.

1282. MAR01104
   leukotriene B4 [cytosol] ⇌ leukotriene B4 [peroxisome]

1283. MAR08915
   leukotriene B4 [cytosol] ⇌ leukotriene B4 [endoplasmic reticulum]
   MetaNetX MNXR101045

1284. MAR06152
   HCO3- [cytosol] + leukotriene B4 [extracellular] + S-glutathionyl-2-4-dinitrobenzene [cytosol] → HCO3- [extracellular] + leukotriene B4 [cytosol] + S-glutathionyl-2-4-dinitrobenzene [extracellular]
   Genes: SLCO1B1
   Evidence: PMID 14579113, 11076396
   MetaNetX MNXR106143 Closed in the default model.

1285. MAR06222
   GSH [cytosol] + HCO3- [cytosol] + leukotriene B4 [extracellular] → GSH [extracellular] + HCO3- [extracellular] + leukotriene B4 [cytosol]
   Genes: SLCO2A1
   Evidence: PMID 11076394, 11076396, 14579113
   MetaNetX MNXR106214 Closed in the default model.

1286. Transport of Lithocholate, Active Transport, EC 6.3.2.11
   ATP [cytosol] + H2O [cytosol] + lithocholate [cytosol] → ADP [cytosol] + H+ [cytosol] + lithocholate [extracellular] + Pi [cytosol]
   Genes: ABCB11 or ABCC3 or ABCC11
   Evidence: PMID 19498215 Closed in the default model.

1287. Transport of Lithocholate, Sodium Symport
   lithocholate [cytosol] + Na+ [cytosol] → lithocholate [extracellular] + Na+ [extracellular]
   Genes: SLC10A1
   Evidence: PMID 19498215 Closed in the default model.

1288. Transport of Lithocholate, Intracellular
   lithocholate [peroxisome] ⇌ lithocholate [cytosol]

1289. MAR05443
   ATP [cytosol] + glutathionyl-leukotriene C4 [cytosol] + H2O [cytosol] → ADP [cytosol] + glutathionyl-leukotriene C4 [extracellular] + H+ [cytosol] + Pi [cytosol]
   Genes: ABCC5
   MetaNetX MNXR105501

Subsystem: Transport reactions